# Teichoic acid biosynthesis - Lactiplantibacillus plantarum WCFS1
KEGG pathway lpl00552
Organism: Lactiplantibacillus plantarum WCFS1 (Prokaryotes > Bacteria > Bacilli > Lactiplantibacillus)
Derived from the reference map by orthology, which does not show that the pathway is active here.
Class: Metabolism > Glycan biosynthesis and metabolism

[Reactions]
* CDP-choline + (FucNAc4N)1 (GalNAc)2 (Glc)1 (Rib-ol)1 (P)1 (PP-Und)1 => (Cho)1 (FucNAc4N)1 (GalNAc)2 (Glc)1 (Rib-ol)1 (P)2 (PP-Und)1. CDP-choline + G13199 <=> CMP + G13200 (R12821, EC 2.7.8.-). Catalysed by lipopolysaccharide cholinephosphotransferase: licD (lp_0844).
* di-trans,poly-cis-Undecaprenyl diphosphate => di-trans,poly-cis-Undecaprenyl phosphate. di-trans,poly-cis-Undecaprenyl diphosphate + H2O <=> di-trans,poly-cis-Undecaprenyl phosphate + Orthophosphate (R05627, EC 3.6.1.27). Catalysed by undecaprenyl-diphosphatase: uppP (lp_3407); undecaprenyl-diphosphatase: lp_1315.
* D-Alanine + (DAG)1 (Glc)2 (GlcNAc)1 (Gro)2 (*)1 (P)2 => (Ala)1 (DAG)1 (Glc)2 (GlcNAc)1 (Gro)2 (*)1 (P)2. ATP + D-Alanine + G13185 <=> AMP + Diphosphate + G13186 (R12812, EC 6.1.1.13). Catalysed by D-alanine--poly(phosphoribitol) ligase subunit 1: dltA (lp_2019); membrane protein involved in D-alanine export: dltB (lp_2018); D-alanine transfer protein: dltD (lp_2016); D-alanine--poly(phosphoribitol) ligase subunit 2: dltC2 (lp_1406), dltC1 (lp_2017).
* D-Alanine + (DAG)1 (Gal)2 (Glc)1 (Gro)2 (*)1 (P)2 => (Ala)1 (DAG)1 (Gal)2 (Glc)1 (Gro)2 (*)1 (P)2. ATP + D-Alanine + G13192 <=> AMP + Diphosphate + G13193 (R12904, EC 6.1.1.13). Catalysed by D-alanine--poly(phosphoribitol) ligase subunit 1: dltA; membrane protein involved in D-alanine export: dltB; D-alanine transfer protein: dltD; D-alanine--poly(phosphoribitol) ligase subunit 2: dltC2, dltC1.
* UDP-N-acetyl-D-glucosamine + di-trans,poly-cis-Undecaprenyl phosphate => N-Acetyl-alpha-D-glucosaminyl-diphospho-ditrans,octacis-undecaprenol. UDP-N-acetyl-D-glucosamine + di-trans,poly-cis-Undecaprenyl phosphate <=> N-Acetyl-alpha-D-glucosaminyl-diphospho-ditrans,octacis-undecaprenol + UMP (R12859, EC 2.7.8.33). Catalysed by UDP-GlcNAc:undecaprenyl-phosphate/decaprenyl-phosphate GlcNAc-1-phosphate transferase: tagO (lp_0730).
* N-Acetyl-alpha-D-glucosaminyl-diphospho-ditrans,octacis-undecaprenol + UDP-N-acetyl-D-mannosamine => N-Acetyl-beta-D-mannosaminyl-(1->4)-N-acetyl-alpha-D-glucosaminyl-diphospho-ditrans,octacis-undecaprenol. UDP-N-acetyl-D-mannosamine + N-Acetyl-alpha-D-glucosaminyl-diphospho-ditrans,octacis-undecaprenol <=> N-Acetyl-beta-D-mannosaminyl-(1->4)-N-acetyl-alpha-D-glucosaminyl-diphospho-ditrans,octacis-undecaprenol + UDP (R06129, EC 2.4.1.187). Catalysed by N-acetylglucosaminyldiphosphoundecaprenol N-acetyl-beta-D-mannosaminyltransferase: tagA (lp_0564).
* CDP-glycerol + 4-O-[(2R)-1-Glycerophospho]-N-acetyl-beta-D-mannosaminyl-(1->4)-N-acetyl-alpha-D-glucosaminyl-diphospho-ditrans,octacis-undecaprenol => PolyGroP-WTA. n CDP-glycerol + 4-O-[(2R)-1-Glycerophospho]-N-acetyl-beta-D-mannosaminyl-(1->4)-N-acetyl-alpha-D-glucosaminyl-diphospho-ditrans,octacis-undecaprenol <=> n CMP + PolyGroP-WTA (R12861, EC 2.7.8.12). Catalysed by CDP-glycerol glycerophosphotransferase: tagF1 (lp_0268).
* PolyGroP-WTA + UDP-D-glucose => alpha-Glycosylated WTA. n UDP-D-glucose + PolyGroP-WTA <=> n UDP + alpha-Glycosylated WTA (R12862, EC 2.4.1.52). Catalysed by poly(glycerol-phosphate) alpha-glucosyltransferase: tagE1 (lp_1299), tagE2 (lp_1311), tagE3 (lp_1312), tagE4 (lp_2498), tagE5 (lp_2843), tagE6 (lp_2844).
* D-Alanine + alpha-Glycosylated WTA => (Ala)1 (Glc)1 (GlcNAc)1 (Gro)2 (ManNAc)1 (*)1 (P)2 (PP-Und)1. ATP + D-Alanine + alpha-Glycosylated WTA <=> AMP + Diphosphate + G13180 (R12863, EC 6.1.1.13). Catalysed by D-alanine--poly(phosphoribitol) ligase subunit 1: dltA; membrane protein involved in D-alanine export: dltB; D-alanine transfer protein: dltD; D-alanine--poly(phosphoribitol) ligase subunit 2: dltC2, dltC1.
* CDP-ribitol + Und-PP-GlcNAc-ManNAc-GroP-RboP => PolyRboP-WTA. n CDP-ribitol + Und-PP-GlcNAc-ManNAc-GroP-RboP <=> n CMP + PolyRboP-WTA (R12865, EC 2.7.8.47). Catalysed by CDP-ribitol ribitolphosphotransferase / teichoic acid ribitol-phosphate polymerase: tarL (lp_1819).
* D-Alanine + beta-Glycosylated WTA => (Ala)1 (Glc)1 (GlcNAc)1 (Gro)1 (ManNAc)1 (Rib-ol)2 (*)1 (P)3 (PP-Und)1. ATP + D-Alanine + beta-Glycosylated WTA <=> AMP + Diphosphate + G13171 (R12867, EC 6.1.1.13). Catalysed by D-alanine--poly(phosphoribitol) ligase subunit 1: dltA; membrane protein involved in D-alanine export: dltB; D-alanine transfer protein: dltD; D-alanine--poly(phosphoribitol) ligase subunit 2: dltC2, dltC1.
* (GlcNAc)1 (Gro)2 (ManNAc)1 (P)2 (PP-Und)1 + CDP-ribitol => (GlcNAc)1 (Gro)2 (ManNAc)1 (Rib-ol)1 (*)1 (P)3 (PP-Und)1. n CDP-ribitol + G13172 <=> n CMP + G13173 (R12869, EC 2.7.8.14). Catalysed by CDP-ribitol ribitolphosphotransferase / teichoic acid ribitol-phosphate polymerase: tarL.
* D-Alanine + alpha-O-GlcNAcylated WTA => (Ala)1 (GlcNAc)2 (Gro)2 (ManNAc)1 (Rib-ol)1 (*)1 (P)3 (PP-Und)1. ATP + D-Alanine + alpha-O-GlcNAcylated WTA <=> AMP + Diphosphate + G13175 (R12871, EC 6.1.1.13). Catalysed by D-alanine--poly(phosphoribitol) ligase subunit 1: dltA; membrane protein involved in D-alanine export: dltB; D-alanine transfer protein: dltD; D-alanine--poly(phosphoribitol) ligase subunit 2: dltC2, dltC1.
* D-Alanine + beta-O-GlcNAcylated WTA => (Ala)1 (GlcNAc)2 (Gro)2 (ManNAc)1 (Rib-ol)1 (*)1 (P)3 (PP-Und)1. ATP + D-Alanine + beta-O-GlcNAcylated WTA <=> AMP + Diphosphate + G13177 (R12873, EC 6.1.1.13). Catalysed by D-alanine--poly(phosphoribitol) ligase subunit 1: dltA; membrane protein involved in D-alanine export: dltB; D-alanine transfer protein: dltD; D-alanine--poly(phosphoribitol) ligase subunit 2: dltC2, dltC1.
* D-Alanine + (GlcNAc)2 (Gro)2 (ManNAc)1 (Rib-ol)1 (*)1 (P)3 (PP-Und)1 => (Ala)1 (GlcNAc)2 (Gro)2 (ManNAc)1 (Rib-ol)1 (*)1 (P)3 (PP-Und)1. ATP + D-Alanine + G13178 <=> AMP + Diphosphate + G13179 (R12875, EC 6.1.1.13). Catalysed by D-alanine--poly(phosphoribitol) ligase subunit 1: dltA; membrane protein involved in D-alanine export: dltB; D-alanine transfer protein: dltD; D-alanine--poly(phosphoribitol) ligase subunit 2: dltC2, dltC1.
* Phosphatidylglycerol + Glc2-DAG => GroP-Glc2DAG. Phosphatidylglycerol + Glc2-DAG <=> 1,2-Diacyl-sn-glycerol + GroP-Glc2DAG (R12900, EC 2.7.8.20). Catalysed by lipoteichoic acid synthase: lp_1283, lp_2580.
* Phosphatidylglycerol + GroP-Glc2DAG => Polyglycerolphosphate lipoteichoic acid. n Phosphatidylglycerol + GroP-Glc2DAG <=> n 1,2-Diacyl-sn-glycerol + Polyglycerolphosphate lipoteichoic acid (R12901). Catalysed by lipoteichoic acid synthase: lp_1283, lp_2580.
* UDP-D-glucose + 1,2-Diacyl-sn-glycerol => alpha-Glc-DAG. UDP-D-glucose + 1,2-Diacyl-sn-glycerol <=> UDP + alpha-Glc-DAG (R12902, EC 2.4.1.337). Catalysed by 1,2-diacylglycerol 3-alpha-glucosyltransferase: lp_1275.
* UDP-D-galactose + alpha-Glc-DAG => GalGlc-DAG. UDP-D-galactose + alpha-Glc-DAG <=> UDP + GalGlc-DAG (R12903, EC 2.4.1.-). Catalysed by 1,2-diacylglycerol-3-alpha-glucose alpha-1,2-galactosyltransferase: lp_1276.
* Phosphatidylglycerol + GroP-Gal-Glc-DAG => Polyglycerolphosphate lipoteichoic acid. n Phosphatidylglycerol + GroP-Gal-Glc-DAG <=> n 1,2-Diacyl-sn-glycerol + Polyglycerolphosphate lipoteichoic acid (R12813). Catalysed by lipoteichoic acid synthase: lp_1283, lp_2580.

[Other genes on the map]
* lp_2075: transcriptional attenuator, cell envelope-related, LytR family [K01005; EC 2.7.8.-]
* lp_0290: transcriptional attenuator, cell envelope-related, LytR family [K01005; EC 2.7.8.-]
* lp_0593: transcriptional attenuator, cell envelope-related, LytR family [K01005; EC 2.7.8.-]
* lp_1000: transcriptional attenuator, cell envelope-related, LytR family [K01005; EC 2.7.8.-]
